Threonine and Lysine Metabolism in an organism or community that the file does not name
Subsystem of GCF_016697325.1 (pascalaldo/bigg_models_data), a genome-scale metabolic model of an organism or community that the file does not name. It holds 15 reactions and 22 genes.
The model file names no subsystems; reactions are grouped by the subsystem or pathway that their identifiers have in BiGG, VMH, KEGG or MetaCyc, so a group may be only a fragment of its pathway.

1. Aspartate kinase, EC 2.7.2.4
   L-Aspartate + ATP <=> 4-Phospho-L-aspartate + ADP  (cytosol)
   Genes: CLOINNGCF_016697325_05010 or CLOINNGCF_016697325_06015 or CLOINNGCF_016697325_09165 or CLOINNGCF_016697325_15705

2. Aspartate-semialdehyde dehydrogenase, EC 1.2.1.11
   L-Aspartate 4-semialdehyde + NADP+ + Phosphate <=> 4-Phospho-L-aspartate + H+ + NADPH  (cytosol)
   Genes: CLOINNGCF_016697325_15700

3. L-allo-threonine dehydrogenase, EC 1.1.1.381
   L-Allo-threonine + NADP+ <=> L-2-Amino-3-oxobutanoate + H+ + NADPH  (cytosol)
   Genes: CLOINNGCF_016697325_08495 or CLOINNGCF_016697325_17950

4. Homoserine dehydrogenase (NADPH), EC 1.1.1.3
   L-Homoserine + NADP+ <=> L-Aspartate 4-semialdehyde + H+ + NADPH  (cytosol)
   Genes: CLOINNGCF_016697325_15710

5. Dihydrodipicolinate synthase
   L-Aspartate 4-semialdehyde + Pyruvate => 2,3-Dihydrodipicolinate + 2 H2O + H+  (cytosol)
   Genes: CLOINNGCF_016697325_00710 or CLOINNGCF_016697325_09175 or CLOINNGCF_016697325_12090

6. Dihydrodipicolinate reductase (NADPH), EC 1.3.1.26
   2,3-Dihydrodipicolinate + H+ + NADPH => NADP+ + 2,3,4,5-Tetrahydrodipicolinate  (cytosol)
   Genes: CLOINNGCF_016697325_09180

7. Tetrahydrodipicolinate succinylase, EC 2.3.1.117
   H2O + Succinyl-CoA + 2,3,4,5-Tetrahydrodipicolinate => CoA + N-Succinyl-2-L-amino-6-oxoheptanedioate  (cytosol)
   Genes: CLOINNGCF_016697325_09185

8. Succinyldiaminopimelate transaminase, EC 2.6.1.17
   2-Oxoglutarate + N-Succinyl-LL-2,6-diaminoheptanedioate <=> L-Glutamate + N-Succinyl-2-L-amino-6-oxoheptanedioate  (cytosol)
   Genes: CLOINNGCF_016697325_05295 or CLOINNGCF_016697325_20300

9. Homoserine kinase, EC 2.7.1.39
   ATP + L-Homoserine => ADP + H+ + O-Phospho-L-homoserine  (cytosol)
   Genes: CLOINNGCF_016697325_15720

10. Threonine synthase, EC 4.2.3.1
   H2O + O-Phospho-L-homoserine => Phosphate + L-Threonine  (cytosol)
   Genes: CLOINNGCF_016697325_15715

11. Threonine aldolase, EC 4.1.2.48, 4.1.2.5
   L-Threonine => Acetaldehyde + Glycine  (cytosol)
   Genes: CLOINNGCF_016697325_20220

12. Succinyl-diaminopimelate desuccinylase, EC 3.5.1.18
   H2O + N-Succinyl-LL-2,6-diaminoheptanedioate => LL-2,6-Diaminoheptanedioate + Succinate  (cytosol)
   Genes: CLOINNGCF_016697325_00765 or CLOINNGCF_016697325_09145

13. Diaminopimelate epimerase, EC 5.1.1.7
   LL-2,6-Diaminoheptanedioate <=> Meso-2,6-Diaminoheptanedioate  (cytosol)
   Genes: CLOINNGCF_016697325_09170

14. Diaminopimelate decarboxylase, EC 4.1.1.20
   Meso-2,6-Diaminoheptanedioate + H+ => CO2 + L-Lysine  (cytosol)
   Genes: CLOINNGCF_016697325_09160

15. L-allo-Threonine Aldolase
   L-Allo-threonine => Acetaldehyde + Glycine  (cytosol)

Genes: CLOINNGCF_016697325_15700, CLOINNGCF_016697325_05010, CLOINNGCF_016697325_06015, CLOINNGCF_016697325_09165, CLOINNGCF_016697325_15705, CLOINNGCF_016697325_08495, CLOINNGCF_016697325_17950, CLOINNGCF_016697325_09160, CLOINNGCF_016697325_09170, CLOINNGCF_016697325_09180, CLOINNGCF_016697325_00710, CLOINNGCF_016697325_09175, CLOINNGCF_016697325_12090, CLOINNGCF_016697325_15710, CLOINNGCF_016697325_15720, CLOINNGCF_016697325_00765, CLOINNGCF_016697325_09145, CLOINNGCF_016697325_05295, CLOINNGCF_016697325_20300, CLOINNGCF_016697325_09185, CLOINNGCF_016697325_20220, CLOINNGCF_016697325_15715